One subsystem of modelSCE_HSA (edkerk/pcSecYeastSpecies), a genome-scale metabolic model of Saccharomyces cerevisiae S288C: 9745 reactions and 290 genes (part 32 of 40).
The model file names no subsystems; reactions are grouped by the subsystem or pathway that their identifiers have in BiGG, VMH, KEGG or MetaCyc, so a group may be only a fragment of its pathway.

7686. r_1173_4_fwd_complex_formation
   YOR348C_folding [cell envelope] => r_1173_4_fwd_complex [cytoplasm]

7687. r_1173_4_rvs_complex_formation
   YOR348C_folding [cell envelope] => r_1173_4_rvs_complex [cytoplasm]

7688. r_1183_6_fwd_complex_formation
   YOR348C_folding [cell envelope] => r_1183_6_fwd_complex [cytoplasm]

7689. r_1183_6_rvs_complex_formation
   YOR348C_folding [cell envelope] => r_1183_6_rvs_complex [cytoplasm]

7690. r_1216_2_fwd_complex_formation
   YOR348C_folding [cell envelope] => r_1216_2_fwd_complex [cytoplasm]

7691. r_1216_2_rvs_complex_formation
   YOR348C_folding [cell envelope] => r_1216_2_rvs_complex [cytoplasm]

7692. Importing YOR374W into m
   YOR374W_peptide [cytoplasm] => YOR374W_peptide [mitochondrion]

7693. export YOR374W subunit from m
   YOR374W_subunit [mitochondrion] => YOR374W_subunit [cytoplasm]

7694. Importing YOR375C into n
   YOR375C_peptide [cytoplasm] => YOR375C_peptide [nucleus]

7695. export YOR375C subunit from n
   YOR375C_subunit [nucleus] => YOR375C_subunit [cytoplasm]

7696. YOR377W_Post_translation_PSTA_sec_BIP_NEFS_complex
   13 H2O [cytoplasm] + 13 ATP [cytoplasm] + YOR377W_translocate_3 [cytoplasm] => 13 H+ [cytoplasm] + 13 phosphate [cytoplasm] + 13 ADP [cytoplasm] + YOR377W [endoplasmic reticulum]

7697. YOR377W_Survaliancecplx formation of misfoled protein_Yos9p_Hrd1p_Hrd3p
   8 Ubiquitin_for_Transfer [cytoplasm] + YOR377W_misf_G5 [endoplasmic reticulum] => 8 Ubiquitin [cytoplasm] + YOR377W_misf_G6 [cytoplasm]

7698. YOR377W_COPII_common_ERGLA_Sec12p_Sar1p_Sec23p_Sec24p_Erv29p COPII formation
   YOR377W_COP_coated [endoplasmic reticulum] => YOR377W_COP_coated [cytoplasm]

7699. YOR377W_COPII_common_ERGLA_Ypt1p_Uso1p_bug1p_Bet3p_Bet5p_Trs20p_Trs23p_Trs31p_Trs33p COPII fusion
   H2O [cytoplasm] + GTP [cytoplasm] + YOR377W_COP_coated [cytoplasm] => H+ [cytoplasm] + phosphate [cytoplasm] + GDP [cytoplasm] + YOR377W [Golgi]

7700. YOR377W mature GLER COPI formation Arf1p Gea1p Gea2p Rer1p Erd2p Cop1p Sec26p Sec27p Sec21p Ret2p Sec28p Ret3p
   2 H2O [cytoplasm] + 2 GTP [cytoplasm] + YOR377W_mature [Golgi] => 2 H+ [cytoplasm] + 2 phosphate [cytoplasm] + 2 GDP [cytoplasm] + YOR377W_mature_COPI_G1 [cytoplasm]

7701. YOR377W mature GLER COPI uncoating and fission Rer1p Ret2p Cop1p Sec27p Sec21p Bet1p
   YOR377W_mature_COPI_G1 [cytoplasm] => YOR377W_mature [endoplasmic reticulum]

7702. YOR381W Signal peptidase
   H2O [cytoplasm] + YOR381W_translocate_3 [cytoplasm] => YOR381W [endoplasmic reticulum] + YOR381W_sp [endoplasmic reticulum]

7703. YOR381W_export sp to cytosol
   YOR381W_sp [endoplasmic reticulum] => YOR381W_sp [cytoplasm]

7704. YOR381W_M9_Survaliancecplx formation of misfoled protein_Yos9p_Hrd1p_Hrd3p
   8 Ubiquitin_for_Transfer [cytoplasm] + YOR381W_M9_misf_G5 [endoplasmic reticulum] => 8 Ubiquitin [cytoplasm] + YOR381W_M9_misf_G6 [cytoplasm]

7705. YOR381W M9 ERAD sec Dsk2p Rad23p Png1p Uba1p complex
   YOR381W_M9_misf_G6 [cytoplasm] => 8 N-acetyl-alpha-D-glucosamine 1-phosphate [cytoplasm] + 28 D-mannose [endoplasmic reticulum] + YOR381W_misfolding [cytoplasm]

7706. YOR381W_M8_COPII_common_ERGLA_Sec12p_Sar1p_Sec23p_Sec24p_Erv29p COPII formation
   YOR381W_M8_COP_coated [endoplasmic reticulum] => YOR381W_M8_COP_coated [cytoplasm]

7707. YOR381W_M8_COPII_common_ERGLA_Ypt1p_Uso1p_bug1p_Bet3p_Bet5p_Trs20p_Trs23p_Trs31p_Trs33p COPII fusion
   H2O [cytoplasm] + GTP [cytoplasm] + YOR381W_M8_COP_coated [cytoplasm] => H+ [cytoplasm] + phosphate [cytoplasm] + GDP [cytoplasm] + YOR381W_M8 [Golgi]

7708. YOR381W M8 GNG G4 mature LDSV Arf1p Sec3p Sec5p Sec6p Sec8p Sec10p Sec15p Exo70p Exo84p Sec4p Chc1p Clc1p
   H2O [cytoplasm] + GTP [cytoplasm] + YOR381W_M8_GNG_G4_mature [Golgi] => H+ [cytoplasm] + phosphate [cytoplasm] + GDP [cytoplasm] + YOR381W_folding [cell envelope]

7709. r_4275_6_fwd_complex_formation
   YOR381W_folding [cell envelope] => r_4275_6_fwd_complex [cytoplasm]

7710. r_4275_6_rvs_complex_formation
   YOR381W_folding [cell envelope] => r_4275_6_rvs_complex [cytoplasm]

7711. YOR384W Signal peptidase
   H2O [cytoplasm] + YOR384W_translocate_3 [cytoplasm] => YOR384W [endoplasmic reticulum] + YOR384W_sp [endoplasmic reticulum]

7712. YOR384W_export sp to cytosol
   YOR384W_sp [endoplasmic reticulum] => YOR384W_sp [cytoplasm]

7713. YOR384W_M9_Survaliancecplx formation of misfoled protein_Yos9p_Hrd1p_Hrd3p
   8 Ubiquitin_for_Transfer [cytoplasm] + YOR384W_M9_misf_G5 [endoplasmic reticulum] => 8 Ubiquitin [cytoplasm] + YOR384W_M9_misf_G6 [cytoplasm]

7714. YOR384W M9 ERAD sec Dsk2p Rad23p Png1p Uba1p complex
   YOR384W_M9_misf_G6 [cytoplasm] => 2 N-acetyl-alpha-D-glucosamine 1-phosphate [cytoplasm] + 7 D-mannose [endoplasmic reticulum] + YOR384W_misfolding [cytoplasm]

7715. YOR384W_M8_COPII_common_ERGLA_Sec12p_Sar1p_Sec23p_Sec24p_Erv29p COPII formation
   YOR384W_M8_COP_coated [endoplasmic reticulum] => YOR384W_M8_COP_coated [cytoplasm]

7716. YOR384W_M8_COPII_common_ERGLA_Ypt1p_Uso1p_bug1p_Bet3p_Bet5p_Trs20p_Trs23p_Trs31p_Trs33p COPII fusion
   H2O [cytoplasm] + GTP [cytoplasm] + YOR384W_M8_COP_coated [cytoplasm] => H+ [cytoplasm] + phosphate [cytoplasm] + GDP [cytoplasm] + YOR384W_M8 [Golgi]

7717. YOR384W M8 GNG G4 mature LDSV Arf1p Sec3p Sec5p Sec6p Sec8p Sec10p Sec15p Exo70p Exo84p Sec4p Chc1p Clc1p
   H2O [cytoplasm] + GTP [cytoplasm] + YOR384W_M8_GNG_G4_mature [Golgi] => H+ [cytoplasm] + phosphate [cytoplasm] + GDP [cytoplasm] + YOR384W_folding [cell envelope]

7718. r_4275_7_fwd_complex_formation
   YOR384W_folding [cell envelope] => r_4275_7_fwd_complex [cytoplasm]

7719. r_4275_7_rvs_complex_formation
   YOR384W_folding [cell envelope] => r_4275_7_rvs_complex [cytoplasm]

7720. Importing YPL015C into n
   YPL015C_peptide [cytoplasm] => YPL015C_peptide [nucleus]

7721. export YPL015C subunit from n
   YPL015C_subunit [nucleus] => YPL015C_subunit [cytoplasm]

7722. YPL036W_Post_translation_PSTA_sec_BIP_NEFS_complex
   24 H2O [cytoplasm] + 24 ATP [cytoplasm] + YPL036W_translocate_3 [cytoplasm] => 24 H+ [cytoplasm] + 24 phosphate [cytoplasm] + 24 ADP [cytoplasm] + YPL036W [endoplasmic reticulum]

7723. YPL036W_Survaliancecplx formation of misfoled protein_Yos9p_Hrd1p_Hrd3p
   8 Ubiquitin_for_Transfer [cytoplasm] + YPL036W_misf_G5 [endoplasmic reticulum] => 8 Ubiquitin [cytoplasm] + YPL036W_misf_G6 [cytoplasm]

7724. YPL036W_COPII_common_ERGLA_Sec12p_Sar1p_Sec23p_Sec24p_Erv29p COPII formation
   YPL036W_COP_coated [endoplasmic reticulum] => YPL036W_COP_coated [cytoplasm]

7725. YPL036W_COPII_common_ERGLA_Ypt1p_Uso1p_bug1p_Bet3p_Bet5p_Trs20p_Trs23p_Trs31p_Trs33p COPII fusion
   H2O [cytoplasm] + GTP [cytoplasm] + YPL036W_COP_coated [cytoplasm] => H+ [cytoplasm] + phosphate [cytoplasm] + GDP [cytoplasm] + YPL036W [Golgi]

7726. YPL036W mature LDSV Arf1p Sec3p Sec5p Sec6p Sec8p Sec10p Sec15p Exo70p Exo84p Sec4p Chc1p Clc1p
   H2O [cytoplasm] + GTP [cytoplasm] + YPL036W_mature [Golgi] => H+ [cytoplasm] + phosphate [cytoplasm] + GDP [cytoplasm] + YPL036W_folding [cell envelope]

7727. Importing YPL040C into m
   YPL040C_peptide [cytoplasm] => YPL040C_peptide [mitochondrion]

7728. export YPL040C subunit from m
   YPL040C_subunit [mitochondrion] => YPL040C_subunit [cytoplasm]

7729. YPL053C Signal peptidase
   H2O [cytoplasm] + YPL053C_translocate_3 [cytoplasm] => YPL053C [endoplasmic reticulum] + YPL053C_sp [endoplasmic reticulum]

7730. YPL053C_export sp to cytosol
   YPL053C_sp [endoplasmic reticulum] => YPL053C_sp [cytoplasm]

7731. YPL053C_M9_Survaliancecplx formation of misfoled protein_Yos9p_Hrd1p_Hrd3p
   8 Ubiquitin_for_Transfer [cytoplasm] + YPL053C_M9_misf_G5 [endoplasmic reticulum] => 8 Ubiquitin [cytoplasm] + YPL053C_M9_misf_G6 [cytoplasm]

7732. YPL053C M9 ERAD sec Dsk2p Rad23p Png1p Uba1p complex
   YPL053C_M9_misf_G6 [cytoplasm] => 4 N-acetyl-alpha-D-glucosamine 1-phosphate [cytoplasm] + 14 D-mannose [endoplasmic reticulum] + YPL053C_misfolding [cytoplasm]

7733. YPL053C_M8_COPII_common_ERGLA_Sec12p_Sar1p_Sec23p_Sec24p_Erv29p COPII formation
   YPL053C_M8_COP_coated [endoplasmic reticulum] => YPL053C_M8_COP_coated [cytoplasm]

7734. YPL053C_M8_COPII_common_ERGLA_Ypt1p_Uso1p_bug1p_Bet3p_Bet5p_Trs20p_Trs23p_Trs31p_Trs33p COPII fusion
   H2O [cytoplasm] + GTP [cytoplasm] + YPL053C_M8_COP_coated [cytoplasm] => H+ [cytoplasm] + phosphate [cytoplasm] + GDP [cytoplasm] + YPL053C_M8 [Golgi]

7735. YPL053C M8 GNG G4 mature CPYI Gga1p Gga2p Arf1p Apl4p Apl2p Apm1p Aps1p Chc1p Clc1p Pep12p Vps45p Vps5p Swa2p
   4 H2O [cytoplasm] + 4 GTP [cytoplasm] + YPL053C_M8_GNG_G4_mature [Golgi] => 4 H+ [cytoplasm] + 4 phosphate [cytoplasm] + 4 GDP [cytoplasm] + YPL053C_M8_GNG_G4_mature_CPY_G1 [vacuole]

7736. YPL053C M8 GNG G4 mature CPYII Vps4p Vps27p Apl6p Aps3p Apm3p Apl5p Vam3p
   H2O [cytoplasm] + ATP [cytoplasm] + YPL053C_M8_GNG_G4_mature_CPY_G1 [vacuole] => H+ [cytoplasm] + phosphate [cytoplasm] + ADP [cytoplasm] + YPL053C_folding [vacuole]

7737. r_0192_8_complex_formation
   2 YPL053C_folding [vacuole] => r_0192_8_complex [cytoplasm]

7738. YPL057C Signal peptidase
   H2O [cytoplasm] + YPL057C_translocate_3 [cytoplasm] => YPL057C [endoplasmic reticulum] + YPL057C_sp [endoplasmic reticulum]

7739. YPL057C_export sp to cytosol
   YPL057C_sp [endoplasmic reticulum] => YPL057C_sp [cytoplasm]

7740. YPL057C_Survaliancecplx formation of misfoled protein_Yos9p_Hrd1p_Hrd3p
   8 Ubiquitin_for_Transfer [cytoplasm] + YPL057C_misf_G5 [endoplasmic reticulum] => 8 Ubiquitin [cytoplasm] + YPL057C_misf_G6 [cytoplasm]

7741. YPL057C_COPII_common_ERGLA_Sec12p_Sar1p_Sec23p_Sec24p_Erv29p COPII formation
   YPL057C_COP_coated [endoplasmic reticulum] => YPL057C_COP_coated [cytoplasm]

7742. YPL057C_COPII_common_ERGLA_Ypt1p_Uso1p_bug1p_Bet3p_Bet5p_Trs20p_Trs23p_Trs31p_Trs33p COPII fusion
   H2O [cytoplasm] + GTP [cytoplasm] + YPL057C_COP_coated [cytoplasm] => H+ [cytoplasm] + phosphate [cytoplasm] + GDP [cytoplasm] + YPL057C [Golgi]

7743. YPL057C mature transportFromGolgiToOthercompartment
   YPL057C_mature [Golgi] => YPL057C_folding [Golgi membrane]

7744. Importing YPL059W into m
   YPL059W_peptide [cytoplasm] => YPL059W_peptide [mitochondrion]

7745. export YPL059W subunit from m
   YPL059W_subunit [mitochondrion] => YPL059W_subunit [cytoplasm]

7746. YPL060W_Post_translation_PSTA_sec_BIP_NEFS_complex
   10 H2O [cytoplasm] + 10 ATP [cytoplasm] + YPL060W_translocate_3 [cytoplasm] => 10 H+ [cytoplasm] + 10 phosphate [cytoplasm] + 10 ADP [cytoplasm] + YPL060W [endoplasmic reticulum]

7747. YPL060W_M9_Survaliancecplx formation of misfoled protein_Yos9p_Hrd1p_Hrd3p
   8 Ubiquitin_for_Transfer [cytoplasm] + YPL060W_M9_misf_G5 [endoplasmic reticulum] => 8 Ubiquitin [cytoplasm] + YPL060W_M9_misf_G6 [cytoplasm]

7748. YPL060W M9 ERAD sec Dsk2p Rad23p Png1p Uba1p complex
   YPL060W_M9_misf_G6 [cytoplasm] => 2 N-acetyl-alpha-D-glucosamine 1-phosphate [cytoplasm] + 7 D-mannose [endoplasmic reticulum] + YPL060W_misfolding [cytoplasm]

7749. YPL060W_M8_COPII_common_ERGLA_Sec12p_Sar1p_Sec23p_Sec24p_Erv29p COPII formation
   YPL060W_M8_COP_coated [endoplasmic reticulum] => YPL060W_M8_COP_coated [cytoplasm]

7750. YPL060W_M8_COPII_common_ERGLA_Ypt1p_Uso1p_bug1p_Bet3p_Bet5p_Trs20p_Trs23p_Trs31p_Trs33p COPII fusion
   H2O [cytoplasm] + GTP [cytoplasm] + YPL060W_M8_COP_coated [cytoplasm] => H+ [cytoplasm] + phosphate [cytoplasm] + GDP [cytoplasm] + YPL060W_M8 [Golgi]

7751. YPL060W M8 GNG G4 mature transportFromGolgiToOthercompartment
   YPL060W_M8_GNG_G4_mature [Golgi] => YPL060W_folding [mitochondrion]

7752. r_4327_2_fwd_complex_formation
   YPL060W_folding [mitochondrion] => r_4327_2_fwd_complex [cytoplasm]

7753. r_4327_2_rvs_complex_formation
   YPL060W_folding [mitochondrion] => r_4327_2_rvs_complex [cytoplasm]

7754. YPL076W Signal peptidase
   H2O [cytoplasm] + YPL076W_translocate_3 [cytoplasm] => YPL076W [endoplasmic reticulum] + YPL076W_sp [endoplasmic reticulum]

7755. YPL076W_export sp to cytosol
   YPL076W_sp [endoplasmic reticulum] => YPL076W_sp [cytoplasm]

7756. YPL076W_GPI_removes the acyl chain from the inositol_Bst1p
   YPL076W_GPI_G1 [endoplasmic reticulum] => palmitate [endoplasmic reticulum membrane] + YPL076W_GPI_G2 [endoplasmic reticulum]

7757. YPL076W_GPI_G6_Survaliancecplx formation of misfoled protein_Yos9p_Hrd1p_Hrd3p
   8 Ubiquitin_for_Transfer [cytoplasm] + YPL076W_GPI_G6_misf_G5 [endoplasmic reticulum] => 8 Ubiquitin [cytoplasm] + YPL076W_GPI_G6_misf_G6 [cytoplasm]

7758. YPL076W_GPI_G6_COPII_GPI_ERGLB_Sec13p_Sec31p_Sec16p_Sed4p_Sec5p_Sec17p COPII formation
   YPL076W_GPI_G6_GPI_G1_COP [endoplasmic reticulum] => YPL076W_GPI_G6_GPI_G2_COP [cytoplasm]

7759. YPL076W_GPI_G6_COPII_GPI_ERGLB_Ypt1p_Uso1p_bug1p_Bet3p_Bet5p_Trs20p_Trs23p_Trs31p_Trs33p COPII fusion
   H2O [cytoplasm] + GTP [cytoplasm] + YPL076W_GPI_G6_GPI_G2_COP [cytoplasm] => H+ [cytoplasm] + phosphate [cytoplasm] + GDP [cytoplasm] + YPL076W_GPI_G6 [Golgi]

7760. YPL076W GPI G6 mature transportFromGolgiToOthercompartment
   YPL076W_GPI_G6_mature [Golgi] => YPL076W_folding [cytoplasm]

7761. Importing YPL078C into m
   YPL078C_peptide [cytoplasm] => YPL078C_peptide [mitochondrion]

7762. export YPL078C subunit from m
   YPL078C_subunit [mitochondrion] => YPL078C_subunit [cytoplasm]

7763. YPL087W_Post_translation_PSTA_sec_BIP_NEFS_complex
   8 H2O [cytoplasm] + 8 ATP [cytoplasm] + YPL087W_translocate_3 [cytoplasm] => 8 H+ [cytoplasm] + 8 phosphate [cytoplasm] + 8 ADP [cytoplasm] + YPL087W [endoplasmic reticulum]

7764. YPL087W_ERADM_sec_Sbh1p_Sss1p_Ssh1p_Cdc48p_Ubx2p_Ufd1p_Npl4p_complex
   8 Ubiquitin_for_Transfer [cytoplasm] + YPL087W_misf_G5 [endoplasmic reticulum] => 8 Ubiquitin [cytoplasm] + YPL087W_misf_G6 [cytoplasm]

7765. YPL087W_COPII_common_ERGLA_Sec12p_Sar1p_Sec23p_Sec24p_Erv29p COPII formation
   YPL087W_COP_coated [endoplasmic reticulum] => YPL087W_COP_coated [cytoplasm]

7766. YPL087W_COPII_common_ERGLA_Ypt1p_Uso1p_bug1p_Bet3p_Bet5p_Trs20p_Trs23p_Trs31p_Trs33p COPII fusion
   H2O [cytoplasm] + GTP [cytoplasm] + YPL087W_COP_coated [cytoplasm] => H+ [cytoplasm] + phosphate [cytoplasm] + GDP [cytoplasm] + YPL087W [Golgi]

7767. YPL087W mature GLER COPI formation Arf1p Gea1p Gea2p Rer1p Erd2p Cop1p Sec26p Sec27p Sec21p Ret2p Sec28p Ret3p
   2 H2O [cytoplasm] + 2 GTP [cytoplasm] + YPL087W_mature [Golgi] => 2 H+ [cytoplasm] + 2 phosphate [cytoplasm] + 2 GDP [cytoplasm] + YPL087W_mature_COPI_G1 [cytoplasm]

7768. YPL087W mature GLER COPI uncoating and fission Rer1p Ret2p Cop1p Sec27p Sec21p Bet1p
   YPL087W_mature_COPI_G1 [cytoplasm] => YPL087W_mature [endoplasmic reticulum]

7769. YPL087W_mature_GLER3_final demand
   YPL087W_mature [endoplasmic reticulum] => YPL087W_folding [endoplasmic reticulum membrane]

7770. r_0340_fwd_complex_formation
   YPL087W_folding [endoplasmic reticulum membrane] => r_0340_fwd_complex [cytoplasm]

7771. r_0340_rvs_complex_formation
   YPL087W_folding [endoplasmic reticulum membrane] => r_0340_rvs_complex [cytoplasm]

7772. r_0341_fwd_complex_formation
   YPL087W_folding [endoplasmic reticulum membrane] => r_0341_fwd_complex [cytoplasm]

7773. r_0341_rvs_complex_formation
   YPL087W_folding [endoplasmic reticulum membrane] => r_0341_rvs_complex [cytoplasm]

7774. r_0342_complex_formation
   YPL087W_folding [endoplasmic reticulum membrane] => r_0342_complex [cytoplasm]

7775. r_0343_complex_formation
   YPL087W_folding [endoplasmic reticulum membrane] => r_0343_complex [cytoplasm]

7776. YPL091W_Post_translation_PSTA_sec_BIP_NEFS_complex
   12 H2O [cytoplasm] + 12 ATP [cytoplasm] + YPL091W_translocate_3 [cytoplasm] => 12 H+ [cytoplasm] + 12 phosphate [cytoplasm] + 12 ADP [cytoplasm] + YPL091W [endoplasmic reticulum]

7777. YPL091W_DSB_Survaliancecplx formation of misfoled protein_Yos9p_Hrd1p_Hrd3p
   8 Ubiquitin_for_Transfer [cytoplasm] + YPL091W_DSB_misf_G5 [endoplasmic reticulum] => 8 Ubiquitin [cytoplasm] + YPL091W_DSB_misf_G6 [cytoplasm]

7778. YPL091W_DSB_COPII_common_ERGLA_Sec12p_Sar1p_Sec23p_Sec24p_Erv29p COPII formation
   YPL091W_DSB_COP_coated [endoplasmic reticulum] => YPL091W_DSB_COP_coated [cytoplasm]

7779. YPL091W_DSB_COPII_common_ERGLA_Ypt1p_Uso1p_bug1p_Bet3p_Bet5p_Trs20p_Trs23p_Trs31p_Trs33p COPII fusion
   H2O [cytoplasm] + GTP [cytoplasm] + YPL091W_DSB_COP_coated [cytoplasm] => H+ [cytoplasm] + phosphate [cytoplasm] + GDP [cytoplasm] + YPL091W_DSB [Golgi]

7780. YPL091W DSB mature transportFromGolgiToOthercompartment
   YPL091W_DSB_mature [Golgi] => YPL091W_folding [cytoplasm]

7781. r_0481_2_complex_formation
   2 YPL091W_folding [cytoplasm] + YDR098C_folding [nucleus] => r_0481_2_complex [cytoplasm]

7782. r_0481_4_complex_formation
   2 YPL091W_folding [cytoplasm] + YER174C_folding [nucleus] => r_0481_4_complex [cytoplasm]

7783. r_0482_complex_formation
   2 YPL091W_folding [cytoplasm] + YPL059W_folding [mitochondrion] => r_0482_complex [cytoplasm]

7784. YPL092W Signal peptidase
   H2O [cytoplasm] + YPL092W_translocate_3 [cytoplasm] => YPL092W [endoplasmic reticulum] + YPL092W_sp [endoplasmic reticulum]

7785. YPL092W_export sp to cytosol
   YPL092W_sp [endoplasmic reticulum] => YPL092W_sp [cytoplasm]

7786. YPL092W_Survaliancecplx formation of misfoled protein_Yos9p_Hrd1p_Hrd3p
   8 Ubiquitin_for_Transfer [cytoplasm] + YPL092W_misf_G5 [endoplasmic reticulum] => 8 Ubiquitin [cytoplasm] + YPL092W_misf_G6 [cytoplasm]

7787. YPL092W_COPII_common_ERGLA_Sec12p_Sar1p_Sec23p_Sec24p_Erv29p COPII formation
   YPL092W_COP_coated [endoplasmic reticulum] => YPL092W_COP_coated [cytoplasm]

7788. YPL092W_COPII_common_ERGLA_Ypt1p_Uso1p_bug1p_Bet3p_Bet5p_Trs20p_Trs23p_Trs31p_Trs33p COPII fusion
   H2O [cytoplasm] + GTP [cytoplasm] + YPL092W_COP_coated [cytoplasm] => H+ [cytoplasm] + phosphate [cytoplasm] + GDP [cytoplasm] + YPL092W [Golgi]

7789. YPL092W mature LDSV Arf1p Sec3p Sec5p Sec6p Sec8p Sec10p Sec15p Exo70p Exo84p Sec4p Chc1p Clc1p
   H2O [cytoplasm] + GTP [cytoplasm] + YPL092W_mature [Golgi] => H+ [cytoplasm] + phosphate [cytoplasm] + GDP [cytoplasm] + YPL092W_folding [cell envelope]

7790. r_1267_complex_formation
   YPL092W_folding [cell envelope] => r_1267_complex [cytoplasm]

7791. YPL096C_A Signal peptidase
   H2O [cytoplasm] + YPL096C_A_translocate_3 [cytoplasm] => YPL096C_A [endoplasmic reticulum] + YPL096C_A_sp [endoplasmic reticulum]

7792. YPL096C_A_export sp to cytosol
   YPL096C_A_sp [endoplasmic reticulum] => YPL096C_A_sp [cytoplasm]

7793. YPL096C_A_ERADM_sec_Sbh1p_Sss1p_Ssh1p_Cdc48p_Ubx2p_Ufd1p_Npl4p_complex
   8 Ubiquitin_for_Transfer [cytoplasm] + YPL096C_A_misf_G5 [endoplasmic reticulum] => 8 Ubiquitin [cytoplasm] + YPL096C_A_misf_G6 [cytoplasm]

7794. YPL096C_A_COPII_common_ERGLA_Sec12p_Sar1p_Sec23p_Sec24p_Erv29p COPII formation
   YPL096C_A_COP_coated [endoplasmic reticulum] => YPL096C_A_COP_coated [cytoplasm]

7795. YPL096C_A_COPII_common_ERGLA_Ypt1p_Uso1p_bug1p_Bet3p_Bet5p_Trs20p_Trs23p_Trs31p_Trs33p COPII fusion
   H2O [cytoplasm] + GTP [cytoplasm] + YPL096C_A_COP_coated [cytoplasm] => H+ [cytoplasm] + phosphate [cytoplasm] + GDP [cytoplasm] + YPL096C_A [Golgi]

7796. YPL096C A mature GLER COPI formation Arf1p Gea1p Gea2p Rer1p Erd2p Cop1p Sec26p Sec27p Sec21p Ret2p Sec28p Ret3p
   2 H2O [cytoplasm] + 2 GTP [cytoplasm] + YPL096C_A_mature [Golgi] => 2 H+ [cytoplasm] + 2 phosphate [cytoplasm] + 2 GDP [cytoplasm] + YPL096C_A_mature_COPI_G1 [cytoplasm]

7797. YPL096C A mature GLER COPI uncoating and fission Rer1p Ret2p Cop1p Sec27p Sec21p Bet1p
   YPL096C_A_mature_COPI_G1 [cytoplasm] => YPL096C_A_mature [endoplasmic reticulum]

7798. YPL096C_A_mature_GLER3_final demand
   YPL096C_A_mature [endoplasmic reticulum] => YPL096C_A_folding [endoplasmic reticulum membrane]

7799. Importing YPL097W into m
   YPL097W_peptide [cytoplasm] => YPL097W_peptide [mitochondrion]

7800. export YPL097W subunit from m
   YPL097W_subunit [mitochondrion] => YPL097W_subunit [cytoplasm]

7801. Importing YPL104W into m
   YPL104W_peptide [cytoplasm] => YPL104W_peptide [mitochondrion]

7802. export YPL104W subunit from m
   YPL104W_subunit [mitochondrion] => YPL104W_subunit [cytoplasm]

7803. Importing YPL111W into n
   YPL111W_peptide [cytoplasm] => YPL111W_peptide [nucleus]

7804. export YPL111W subunit from n
   YPL111W_subunit [nucleus] => YPL111W_subunit [cytoplasm]

7805. Importing YPL132W into m
   YPL132W_peptide [cytoplasm] => YPL132W_peptide [mitochondrion]

7806. export YPL132W subunit from m
   YPL132W_subunit [mitochondrion] => YPL132W_subunit [cytoplasm]

7807. Importing YPL134C into m
   YPL134C_peptide [cytoplasm] => YPL134C_peptide [mitochondrion]

7808. export YPL134C subunit from m
   YPL134C_subunit [mitochondrion] => YPL134C_subunit [cytoplasm]

7809. Importing YPL135W into m
   YPL135W_peptide [cytoplasm] => YPL135W_peptide [mitochondrion]

7810. export YPL135W subunit from m
   YPL135W_subunit [mitochondrion] => YPL135W_subunit [cytoplasm]

7811. YPL147W_Post_translation_PSTA_sec_BIP_NEFS_complex
   22 H2O [cytoplasm] + 22 ATP [cytoplasm] + YPL147W_translocate_3 [cytoplasm] => 22 H+ [cytoplasm] + 22 phosphate [cytoplasm] + 22 ADP [cytoplasm] + YPL147W [endoplasmic reticulum]

7812. YPL147W_M9_Survaliancecplx formation of misfoled protein_Yos9p_Hrd1p_Hrd3p
   8 Ubiquitin_for_Transfer [cytoplasm] + YPL147W_M9_misf_G5 [endoplasmic reticulum] => 8 Ubiquitin [cytoplasm] + YPL147W_M9_misf_G6 [cytoplasm]

7813. YPL147W M9 ERAD sec Dsk2p Rad23p Png1p Uba1p complex
   YPL147W_M9_misf_G6 [cytoplasm] => 6 N-acetyl-alpha-D-glucosamine 1-phosphate [cytoplasm] + 21 D-mannose [endoplasmic reticulum] + YPL147W_misfolding [cytoplasm]

7814. YPL147W_M8_COPII_common_ERGLA_Sec12p_Sar1p_Sec23p_Sec24p_Erv29p COPII formation
   YPL147W_M8_COP_coated [endoplasmic reticulum] => YPL147W_M8_COP_coated [cytoplasm]

7815. YPL147W_M8_COPII_common_ERGLA_Ypt1p_Uso1p_bug1p_Bet3p_Bet5p_Trs20p_Trs23p_Trs31p_Trs33p COPII fusion
   H2O [cytoplasm] + GTP [cytoplasm] + YPL147W_M8_COP_coated [cytoplasm] => H+ [cytoplasm] + phosphate [cytoplasm] + GDP [cytoplasm] + YPL147W_M8 [Golgi]

7816. YPL147W M8 GNG G4 mature transportFromGolgiToOthercompartment
   YPL147W_M8_GNG_G4_mature [Golgi] => YPL147W_folding [cytoplasm]

7817. Importing YPL148C into m
   YPL148C_peptide [cytoplasm] => YPL148C_peptide [mitochondrion]

7818. export YPL148C subunit from m
   YPL148C_subunit [mitochondrion] => YPL148C_subunit [cytoplasm]

7819. Importing YPL172C into m
   YPL172C_peptide [cytoplasm] => YPL172C_peptide [mitochondrion]

7820. export YPL172C subunit from m
   YPL172C_subunit [mitochondrion] => YPL172C_subunit [cytoplasm]

7821. YPL175W_Post_translation_PSTB_sec_Get1_Get2_complex
   YPL175W_translocate_2 [cytoplasm] => YPL175W [endoplasmic reticulum]

7822. YPL175W_GPI_removes the acyl chain from the inositol_Bst1p
   YPL175W_GPI_G1 [endoplasmic reticulum] => palmitate [endoplasmic reticulum membrane] + YPL175W_GPI_G2 [endoplasmic reticulum]

7823. YPL175W GPI G6 ERADM sec Sbh1p Sss1p Ssh1p Cdc48p Ubx2p Ufd1p Npl4p complex
   8 Ubiquitin_for_Transfer [cytoplasm] + YPL175W_GPI_G6_misf_G5 [endoplasmic reticulum] => 8 Ubiquitin [cytoplasm] + YPL175W_GPI_G6_misf_G6 [cytoplasm]

7824. YPL175W_GPI_G6_COPII_GPI_ERGLB_Sec13p_Sec31p_Sec16p_Sed4p_Sec5p_Sec17p COPII formation
   YPL175W_GPI_G6_GPI_G1_COP [endoplasmic reticulum] => YPL175W_GPI_G6_GPI_G2_COP [cytoplasm]

7825. YPL175W_GPI_G6_COPII_GPI_ERGLB_Ypt1p_Uso1p_bug1p_Bet3p_Bet5p_Trs20p_Trs23p_Trs31p_Trs33p COPII fusion
   H2O [cytoplasm] + GTP [cytoplasm] + YPL175W_GPI_G6_GPI_G2_COP [cytoplasm] => H+ [cytoplasm] + phosphate [cytoplasm] + GDP [cytoplasm] + YPL175W_GPI_G6 [Golgi]

7826. YPL175W GPI G6 mature GLER COPI formation Arf1p Gea1p Gea2p Rer1p Erd2p Cop1p Sec26p Sec27p Sec21p Ret2p Sec28p Ret3p
   2 H2O [cytoplasm] + 2 GTP [cytoplasm] + YPL175W_GPI_G6_mature [Golgi] => 2 H+ [cytoplasm] + 2 phosphate [cytoplasm] + 2 GDP [cytoplasm] + YPL175W_GPI_G6_mature_COPI_G1 [cytoplasm]

7827. YPL175W GPI G6 mature GLER COPI uncoating and fission Rer1p Ret2p Cop1p Sec27p Sec21p Bet1p
   YPL175W_GPI_G6_mature_COPI_G1 [cytoplasm] => YPL175W_mature [endoplasmic reticulum]

7828. YPL175W_GPI_G6_mature_GLER3_final demand
   YPL175W_mature [endoplasmic reticulum] => YPL175W_folding [endoplasmic reticulum membrane]

7829. Importing YPL188W into m
   YPL188W_peptide [cytoplasm] => YPL188W_peptide [mitochondrion]

7830. export YPL188W subunit from m
   YPL188W_subunit [mitochondrion] => YPL188W_subunit [cytoplasm]

7831. YPL189W Signal peptidase
   H2O [cytoplasm] + YPL189W_translocate_3 [cytoplasm] => YPL189W [endoplasmic reticulum] + YPL189W_sp [endoplasmic reticulum]

7832. YPL189W_export sp to cytosol
   YPL189W_sp [endoplasmic reticulum] => YPL189W_sp [cytoplasm]

7833. YPL189W_ERADM_sec_Sbh1p_Sss1p_Ssh1p_Cdc48p_Ubx2p_Ufd1p_Npl4p_complex
   8 Ubiquitin_for_Transfer [cytoplasm] + YPL189W_misf_G5 [endoplasmic reticulum] => 8 Ubiquitin [cytoplasm] + YPL189W_misf_G6 [cytoplasm]

7834. YPL189W_COPII_common_ERGLA_Sec12p_Sar1p_Sec23p_Sec24p_Erv29p COPII formation
   YPL189W_COP_coated [endoplasmic reticulum] => YPL189W_COP_coated [cytoplasm]

7835. YPL189W_COPII_common_ERGLA_Ypt1p_Uso1p_bug1p_Bet3p_Bet5p_Trs20p_Trs23p_Trs31p_Trs33p COPII fusion
   H2O [cytoplasm] + GTP [cytoplasm] + YPL189W_COP_coated [cytoplasm] => H+ [cytoplasm] + phosphate [cytoplasm] + GDP [cytoplasm] + YPL189W [Golgi]

7836. YPL189W mature GLER COPI formation Arf1p Gea1p Gea2p Rer1p Erd2p Cop1p Sec26p Sec27p Sec21p Ret2p Sec28p Ret3p
   2 H2O [cytoplasm] + 2 GTP [cytoplasm] + YPL189W_mature [Golgi] => 2 H+ [cytoplasm] + 2 phosphate [cytoplasm] + 2 GDP [cytoplasm] + YPL189W_mature_COPI_G1 [cytoplasm]

7837. YPL189W mature GLER COPI uncoating and fission Rer1p Ret2p Cop1p Sec27p Sec21p Bet1p
   YPL189W_mature_COPI_G1 [cytoplasm] => YPL189W_mature [endoplasmic reticulum]

7838. Importing YPL206C into m
   YPL206C_peptide [cytoplasm] => YPL206C_peptide [mitochondrion]

7839. export YPL206C subunit from m
   YPL206C_subunit [mitochondrion] => YPL206C_subunit [cytoplasm]

7840. Importing YPL212C into n
   YPL212C_peptide [cytoplasm] => YPL212C_peptide [nucleus]

7841. export YPL212C subunit from n
   YPL212C_subunit [nucleus] => YPL212C_subunit [cytoplasm]

7842. YPL221W Signal peptidase
   H2O [cytoplasm] + YPL221W_translocate_3 [cytoplasm] => YPL221W [endoplasmic reticulum] + YPL221W_sp [endoplasmic reticulum]

7843. YPL221W_export sp to cytosol
   YPL221W_sp [endoplasmic reticulum] => YPL221W_sp [cytoplasm]

7844. YPL221W M9 ERADM sec Sbh1p Sss1p Ssh1p Cdc48p Ubx2p Ufd1p Npl4p complex
   8 Ubiquitin_for_Transfer [cytoplasm] + YPL221W_M9_misf_G5 [endoplasmic reticulum] => 8 Ubiquitin [cytoplasm] + YPL221W_M9_misf_G6 [cytoplasm]

7845. YPL221W M9 ERAD sec Dsk2p Rad23p Png1p Uba1p complex
   YPL221W_M9_misf_G6 [cytoplasm] => 4 N-acetyl-alpha-D-glucosamine 1-phosphate [cytoplasm] + 14 D-mannose [endoplasmic reticulum] + YPL221W_misfolding [cytoplasm]

7846. YPL221W_M8_COPII_common_ERGLA_Sec12p_Sar1p_Sec23p_Sec24p_Erv29p COPII formation
   YPL221W_M8_COP_coated [endoplasmic reticulum] => YPL221W_M8_COP_coated [cytoplasm]

7847. YPL221W_M8_COPII_common_ERGLA_Ypt1p_Uso1p_bug1p_Bet3p_Bet5p_Trs20p_Trs23p_Trs31p_Trs33p COPII fusion
   H2O [cytoplasm] + GTP [cytoplasm] + YPL221W_M8_COP_coated [cytoplasm] => H+ [cytoplasm] + phosphate [cytoplasm] + GDP [cytoplasm] + YPL221W_M8 [Golgi]

7848. YPL221W M8 GNG G4 mature GLER COPI formation Arf1p Gea1p Gea2p Rer1p Erd2p Cop1p Sec26p Sec27p Sec21p Ret2p Sec28p Ret3p
   2 H2O [cytoplasm] + 2 GTP [cytoplasm] + YPL221W_M8_GNG_G4_mature [Golgi] => 2 H+ [cytoplasm] + 2 phosphate [cytoplasm] + 2 GDP [cytoplasm] + YPL221W_M8_GNG_G4_mature_COPI_G1 [cytoplasm]

7849. YPL221W M8 GNG G4 mature GLER COPI uncoating and fission Rer1p Ret2p Cop1p Sec27p Sec21p Bet1p
   YPL221W_M8_GNG_G4_mature_COPI_G1 [cytoplasm] => YPL221W_mature [endoplasmic reticulum]

7850. YPL221W_M8_GNG_G4_mature_GLER3_final demand
   YPL221W_mature [endoplasmic reticulum] => YPL221W_folding [endoplasmic reticulum membrane]

7851. r_4695_1_complex_formation
   YPL221W_folding [endoplasmic reticulum membrane] => r_4695_1_complex [cytoplasm]

7852. YPL227C Signal peptidase
   H2O [cytoplasm] + YPL227C_translocate_3 [cytoplasm] => YPL227C [endoplasmic reticulum] + YPL227C_sp [endoplasmic reticulum]

7853. YPL227C_export sp to cytosol
   YPL227C_sp [endoplasmic reticulum] => YPL227C_sp [cytoplasm]

7854. YPL227C M9 ERADM sec Sbh1p Sss1p Ssh1p Cdc48p Ubx2p Ufd1p Npl4p complex
   8 Ubiquitin_for_Transfer [cytoplasm] + YPL227C_M9_misf_G5 [endoplasmic reticulum] => 8 Ubiquitin [cytoplasm] + YPL227C_M9_misf_G6 [cytoplasm]

7855. YPL227C M9 ERAD sec Dsk2p Rad23p Png1p Uba1p complex
   YPL227C_M9_misf_G6 [cytoplasm] => 4 N-acetyl-alpha-D-glucosamine 1-phosphate [cytoplasm] + 14 D-mannose [endoplasmic reticulum] + YPL227C_misfolding [cytoplasm]

7856. YPL227C_M8_COPII_common_ERGLA_Sec12p_Sar1p_Sec23p_Sec24p_Erv29p COPII formation
   YPL227C_M8_COP_coated [endoplasmic reticulum] => YPL227C_M8_COP_coated [cytoplasm]

7857. YPL227C_M8_COPII_common_ERGLA_Ypt1p_Uso1p_bug1p_Bet3p_Bet5p_Trs20p_Trs23p_Trs31p_Trs33p COPII fusion
   H2O [cytoplasm] + GTP [cytoplasm] + YPL227C_M8_COP_coated [cytoplasm] => H+ [cytoplasm] + phosphate [cytoplasm] + GDP [cytoplasm] + YPL227C_M8 [Golgi]

7858. YPL227C M8 GNG G4 mature GLER COPI formation Arf1p Gea1p Gea2p Rer1p Erd2p Cop1p Sec26p Sec27p Sec21p Ret2p Sec28p Ret3p
   2 H2O [cytoplasm] + 2 GTP [cytoplasm] + YPL227C_M8_GNG_G4_mature [Golgi] => 2 H+ [cytoplasm] + 2 phosphate [cytoplasm] + 2 GDP [cytoplasm] + YPL227C_M8_GNG_G4_mature_COPI_G1 [cytoplasm]

7859. YPL227C M8 GNG G4 mature GLER COPI uncoating and fission Rer1p Ret2p Cop1p Sec27p Sec21p Bet1p
   YPL227C_M8_GNG_G4_mature_COPI_G1 [cytoplasm] => YPL227C_mature [endoplasmic reticulum]

7860. YPL227C_M8_GNG_G4_mature_GLER3_final demand
   YPL227C_mature [endoplasmic reticulum] => YPL227C_folding [endoplasmic reticulum membrane]

7861. r_4328_fwd_complex_formation
   YPL227C_folding [endoplasmic reticulum membrane] => r_4328_fwd_complex [cytoplasm]

7862. r_4328_rvs_complex_formation
   YPL227C_folding [endoplasmic reticulum membrane] => r_4328_rvs_complex [cytoplasm]

7863. r_4686_complex_formation
   YPL227C_folding [endoplasmic reticulum membrane] => r_4686_complex [cytoplasm]

7864. YPL234C Signal peptidase
   H2O [cytoplasm] + YPL234C_translocate_3 [cytoplasm] => YPL234C [endoplasmic reticulum] + YPL234C_sp [endoplasmic reticulum]

7865. YPL234C_export sp to cytosol
   YPL234C_sp [endoplasmic reticulum] => YPL234C_sp [cytoplasm]

7866. YPL234C_Survaliancecplx formation of misfoled protein_Yos9p_Hrd1p_Hrd3p
   8 Ubiquitin_for_Transfer [cytoplasm] + YPL234C_misf_G5 [endoplasmic reticulum] => 8 Ubiquitin [cytoplasm] + YPL234C_misf_G6 [cytoplasm]

7867. YPL234C_COPII_common_ERGLA_Sec12p_Sar1p_Sec23p_Sec24p_Erv29p COPII formation
   YPL234C_COP_coated [endoplasmic reticulum] => YPL234C_COP_coated [cytoplasm]

7868. YPL234C_COPII_common_ERGLA_Ypt1p_Uso1p_bug1p_Bet3p_Bet5p_Trs20p_Trs23p_Trs31p_Trs33p COPII fusion
   H2O [cytoplasm] + GTP [cytoplasm] + YPL234C_COP_coated [cytoplasm] => H+ [cytoplasm] + phosphate [cytoplasm] + GDP [cytoplasm] + YPL234C [Golgi]

7869. YPL234C mature LDSV Arf1p Sec3p Sec5p Sec6p Sec8p Sec10p Sec15p Exo70p Exo84p Sec4p Chc1p Clc1p
   H2O [cytoplasm] + GTP [cytoplasm] + YPL234C_mature [Golgi] => H+ [cytoplasm] + phosphate [cytoplasm] + GDP [cytoplasm] + YPL234C_folding [cell envelope]

7870. YPL244C Signal peptidase
   H2O [cytoplasm] + YPL244C_translocate_3 [cytoplasm] => YPL244C [endoplasmic reticulum] + YPL244C_sp [endoplasmic reticulum]

7871. YPL244C_export sp to cytosol
   YPL244C_sp [endoplasmic reticulum] => YPL244C_sp [cytoplasm]

7872. YPL244C M9 ERADM sec Sbh1p Sss1p Ssh1p Cdc48p Ubx2p Ufd1p Npl4p complex
   8 Ubiquitin_for_Transfer [cytoplasm] + YPL244C_M9_misf_G5 [endoplasmic reticulum] => 8 Ubiquitin [cytoplasm] + YPL244C_M9_misf_G6 [cytoplasm]

7873. YPL244C M9 ERAD sec Dsk2p Rad23p Png1p Uba1p complex
   YPL244C_M9_misf_G6 [cytoplasm] => 2 N-acetyl-alpha-D-glucosamine 1-phosphate [cytoplasm] + 7 D-mannose [endoplasmic reticulum] + YPL244C_misfolding [cytoplasm]

7874. YPL244C_M8_COPII_common_ERGLA_Sec12p_Sar1p_Sec23p_Sec24p_Erv29p COPII formation
   YPL244C_M8_COP_coated [endoplasmic reticulum] => YPL244C_M8_COP_coated [cytoplasm]

7875. YPL244C_M8_COPII_common_ERGLA_Ypt1p_Uso1p_bug1p_Bet3p_Bet5p_Trs20p_Trs23p_Trs31p_Trs33p COPII fusion
   H2O [cytoplasm] + GTP [cytoplasm] + YPL244C_M8_COP_coated [cytoplasm] => H+ [cytoplasm] + phosphate [cytoplasm] + GDP [cytoplasm] + YPL244C_M8 [Golgi]

7876. YPL244C M8 GNG G4 mature GLER COPI formation Arf1p Gea1p Gea2p Rer1p Erd2p Cop1p Sec26p Sec27p Sec21p Ret2p Sec28p Ret3p
   2 H2O [cytoplasm] + 2 GTP [cytoplasm] + YPL244C_M8_GNG_G4_mature [Golgi] => 2 H+ [cytoplasm] + 2 phosphate [cytoplasm] + 2 GDP [cytoplasm] + YPL244C_M8_GNG_G4_mature_COPI_G1 [cytoplasm]

7877. YPL244C M8 GNG G4 mature GLER COPI uncoating and fission Rer1p Ret2p Cop1p Sec27p Sec21p Bet1p
   YPL244C_M8_GNG_G4_mature_COPI_G1 [cytoplasm] => YPL244C_mature [endoplasmic reticulum]

7878. YPL244C_M8_GNG_G4_mature_GLER3_final demand
   YPL244C_mature [endoplasmic reticulum] => YPL244C_folding [endoplasmic reticulum membrane]

7879. r_1271_complex_formation
   YPL244C_folding [endoplasmic reticulum membrane] => r_1271_complex [cytoplasm]

7880. Importing YPL252C into m
   YPL252C_peptide [cytoplasm] => YPL252C_peptide [mitochondrion]

7881. export YPL252C subunit from m
   YPL252C_subunit [mitochondrion] => YPL252C_subunit [cytoplasm]

7882. YPL265W_Post_translation_PSTA_sec_BIP_NEFS_complex
   15 H2O [cytoplasm] + 15 ATP [cytoplasm] + YPL265W_translocate_3 [cytoplasm] => 15 H+ [cytoplasm] + 15 phosphate [cytoplasm] + 15 ADP [cytoplasm] + YPL265W [endoplasmic reticulum]

7883. YPL265W_Survaliancecplx formation of misfoled protein_Yos9p_Hrd1p_Hrd3p
   8 Ubiquitin_for_Transfer [cytoplasm] + YPL265W_misf_G5 [endoplasmic reticulum] => 8 Ubiquitin [cytoplasm] + YPL265W_misf_G6 [cytoplasm]

7884. YPL265W_COPII_common_ERGLA_Sec12p_Sar1p_Sec23p_Sec24p_Erv29p COPII formation
   YPL265W_COP_coated [endoplasmic reticulum] => YPL265W_COP_coated [cytoplasm]

7885. YPL265W_COPII_common_ERGLA_Ypt1p_Uso1p_bug1p_Bet3p_Bet5p_Trs20p_Trs23p_Trs31p_Trs33p COPII fusion
   H2O [cytoplasm] + GTP [cytoplasm] + YPL265W_COP_coated [cytoplasm] => H+ [cytoplasm] + phosphate [cytoplasm] + GDP [cytoplasm] + YPL265W [Golgi]

7886. YPL265W mature LDSV Arf1p Sec3p Sec5p Sec6p Sec8p Sec10p Sec15p Exo70p Exo84p Sec4p Chc1p Clc1p
   H2O [cytoplasm] + GTP [cytoplasm] + YPL265W_mature [Golgi] => H+ [cytoplasm] + phosphate [cytoplasm] + GDP [cytoplasm] + YPL265W_folding [cell envelope]

7887. r_1173_5_fwd_complex_formation
   YPL265W_folding [cell envelope] => r_1173_5_fwd_complex [cytoplasm]

7888. r_1173_5_rvs_complex_formation
   YPL265W_folding [cell envelope] => r_1173_5_rvs_complex [cytoplasm]

7889. r_1183_7_fwd_complex_formation
   YPL265W_folding [cell envelope] => r_1183_7_fwd_complex [cytoplasm]

7890. r_1183_7_rvs_complex_formation
   YPL265W_folding [cell envelope] => r_1183_7_rvs_complex [cytoplasm]

7891. r_1186_4_fwd_complex_formation
   YPL265W_folding [cell envelope] => r_1186_4_fwd_complex [cytoplasm]

7892. r_1186_4_rvs_complex_formation
   YPL265W_folding [cell envelope] => r_1186_4_rvs_complex [cytoplasm]

7893. r_1190_3_fwd_complex_formation
   YPL265W_folding [cell envelope] => r_1190_3_fwd_complex [cytoplasm]

7894. r_1190_3_rvs_complex_formation
   YPL265W_folding [cell envelope] => r_1190_3_rvs_complex [cytoplasm]

7895. r_1196_4_fwd_complex_formation
   YPL265W_folding [cell envelope] => r_1196_4_fwd_complex [cytoplasm]

7896. r_1196_4_rvs_complex_formation
   YPL265W_folding [cell envelope] => r_1196_4_rvs_complex [cytoplasm]

7897. r_1199_4_fwd_complex_formation
   YPL265W_folding [cell envelope] => r_1199_4_fwd_complex [cytoplasm]

7898. r_1199_4_rvs_complex_formation
   YPL265W_folding [cell envelope] => r_1199_4_rvs_complex [cytoplasm]

7899. r_1217_5_fwd_complex_formation
   YPL265W_folding [cell envelope] => r_1217_5_fwd_complex [cytoplasm]

7900. r_1217_5_rvs_complex_formation
   YPL265W_folding [cell envelope] => r_1217_5_rvs_complex [cytoplasm]

7901. Importing YPL268W into n
   YPL268W_peptide [cytoplasm] => YPL268W_peptide [nucleus]

7902. export YPL268W subunit from n
   YPL268W_subunit [nucleus] => YPL268W_subunit [cytoplasm]

7903. Importing YPL271W into m
   YPL271W_peptide [cytoplasm] => YPL271W_peptide [mitochondrion]

7904. export YPL271W subunit from m
   YPL271W_subunit [mitochondrion] => YPL271W_subunit [cytoplasm]

7905. YPL274W_Post_translation_PSTA_sec_BIP_NEFS_complex
   15 H2O [cytoplasm] + 15 ATP [cytoplasm] + YPL274W_translocate_3 [cytoplasm] => 15 H+ [cytoplasm] + 15 phosphate [cytoplasm] + 15 ADP [cytoplasm] + YPL274W [endoplasmic reticulum]

7906. YPL274W_M9_Survaliancecplx formation of misfoled protein_Yos9p_Hrd1p_Hrd3p
   8 Ubiquitin_for_Transfer [cytoplasm] + YPL274W_M9_misf_G5 [endoplasmic reticulum] => 8 Ubiquitin [cytoplasm] + YPL274W_M9_misf_G6 [cytoplasm]

7907. YPL274W M9 ERAD sec Dsk2p Rad23p Png1p Uba1p complex
   YPL274W_M9_misf_G6 [cytoplasm] => 4 N-acetyl-alpha-D-glucosamine 1-phosphate [cytoplasm] + 14 D-mannose [endoplasmic reticulum] + YPL274W_misfolding [cytoplasm]

7908. YPL274W_M8_COPII_common_ERGLA_Sec12p_Sar1p_Sec23p_Sec24p_Erv29p COPII formation
   YPL274W_M8_COP_coated [endoplasmic reticulum] => YPL274W_M8_COP_coated [cytoplasm]

7909. YPL274W_M8_COPII_common_ERGLA_Ypt1p_Uso1p_bug1p_Bet3p_Bet5p_Trs20p_Trs23p_Trs31p_Trs33p COPII fusion
   H2O [cytoplasm] + GTP [cytoplasm] + YPL274W_M8_COP_coated [cytoplasm] => H+ [cytoplasm] + phosphate [cytoplasm] + GDP [cytoplasm] + YPL274W_M8 [Golgi]

7910. YPL274W M8 GNG G4 mature LDSV Arf1p Sec3p Sec5p Sec6p Sec8p Sec10p Sec15p Exo70p Exo84p Sec4p Chc1p Clc1p
   H2O [cytoplasm] + GTP [cytoplasm] + YPL274W_M8_GNG_G4_mature [Golgi] => H+ [cytoplasm] + phosphate [cytoplasm] + GDP [cytoplasm] + YPL274W_folding [cell envelope]

7911. r_1255_complex_formation
   YPL274W_folding [cell envelope] => r_1255_complex [cytoplasm]

7912. r_1260_6_fwd_complex_formation
   YPL274W_folding [cell envelope] => r_1260_6_fwd_complex [cytoplasm]

7913. r_1260_6_rvs_complex_formation
   YPL274W_folding [cell envelope] => r_1260_6_rvs_complex [cytoplasm]

Subsystem: Transport